AGORA2 Lactobacillus casei UW4: Reactions with no subsystem
Organism: Lactobacillus casei UW4
1 reaction.

- 0.0030965 10-Formyltetrahydrofolate + 0.0030965 2-Demethylmenaquinone 8 + 0.0030965 5-Methyltetrahydrofolate + 0.0030965 acyl carrier protein + 0.025011 Peptidoglycan polymer (n subunits) + 0.0030965 Adenosylcobalamin + 0.42793 L-alanine + 0.0030965 S-Adenosyl-L-methionine + 0.2467 L-arginine + 0.20083 L-asparagine + 0.20083 L-aspartate + 40.1102 ATP + 0.0030965 calcium(2+) + 0.0030965 Chloride + 0.010648 cardiolipin (tetraoctadecanoyl, n-C18:0) + 0.010648 cardiolipin (14-methyl-hexadecanoyl, anteiso-C17) + 0.010648 cardiolipin (15-methyl-hexadecanoyl, iso-C17) + 0.0030965 CoA + 0.0030965 Co2+ + 0.084104 CTP + 0.0030965 Cu2+ + 0.076147 L-cysteine + 0.017175 dATP + 0.014868 dCTP + 0.014868 dGTP + DNA replication + 0.017175 dTTP + 0.0030965 FAD + 0.0030965 Fe2+ + 0.0030965 Fe3+ + 0.21909 L-glutamine + 0.21909 L-glutamate + 0.50987 Glycine + 0.001806 glycerol teichoic acid (n=45), linked, unsubstituted + 0.001806 glycerol teichoic acid (n=45), linked, D-ala substituted + 0.001806 glycerol teichoic acid (n=45), linked, glucose substituted + 0.0030965 Reduced glutathione + 0.13541 GTP + 35.5403 H2O + 0.079264 L-histidine + 0.2418 L-isoleucine + 0.0030965 potassium + 0.37539 L-leucine + 0.28544 L-lysine + 0.1278 L-methionine + 0.0030965 magnesium + 0.0030965 Mn2+ + 0.0030965 Menaquinone 8 + 0.0030965 NAD+ + 0.0030965 NADP+ + 0.010648 phosphatidylethanolamine (dioctadecanoyl, n-C18:0) + 0.010648 Phosphatidylethanolamine (14-methyl-hexadecanoyl, anteiso-C17) + 0.010648 Phosphatidylethanolamine (15-methyl-hexadecanoyl, iso-C17) + 0.010648 Phosphatidylglycerol (dioctadecanoyl, n-C18:0) + 0.010648 Phosphatidylglycerol (14-methyl-hexadecanoyl, anteiso-C17) + 0.010648 Phosphatidylglycerol (15-methyl-hexadecanoyl, iso-C17) + 0.15452 L-phenylalanine + 0.0030965 Protoheme + 0.18435 L-proline + Protein biosynthesis + 0.0030965 Putrescine + 0.0030965 Pyridoxal 5-phosphate + 0.0030965 Ubiquinone-8 + 0.0030965 Riboflavin + RNA transcription + 0.17946 L-serine + 0.0030965 Siroheme + 0.0030965 sulfate + 0.0030965 Spermidine + 0.001885 minor teichoic acid (acetylgalactosamine glucose phosphate, n=30) + 0.001806 teichuronic acid (GlcA + GalNac, 45 repeating unit) + 0.0030965 5,6,7,8-Tetrahydrofolate + 0.0030965 Thiamine diphosphate + 0.21107 L-threonine + 0.047202 L-tryptophan + 0.12068 L-tyrosine + 0.025011 Undecaprenyl diphosphate + 0.001806 UDP-D-glucuronate + 0.090832 UTP + 0.35223 L-valine + 0.0030965 Zinc → 0.025011 Peptidoglycan polymer (n-1 subunits) + 40 ADP + 0.0030965 apoprotein + Produced biomass + 0.0030965 Cobinamide + 0.0030965 5,6-Dimethylbenzimidazole + 40 H+ + 39.9969 phosphate + 0.4846 Diphosphate in the cytoplasm. bio1, no gene assigned.